L_pla_gurobi (Anna-cell/mimeco): Nitrogen metabolism
Organism: an organism or community that the file does not name
3 reactions and 1 gene.
The model file names no subsystems; reactions are grouped by the subsystem or pathway that their identifiers have in BiGG, VMH, KEGG or MetaCyc, so a group may be only a fragment of its pathway.

1. Allantoinase (ALLTN), EC 3.5.2.5
   Allantoin + H2O → Allantoate + H+  (cytosol)

2. Carboxylic acid dissociation (H2CO3D)
   CO2 + H2O ⇌ Carbonic acid  (cytosol)
   Genes: WP_003642580.1

3. Ureidoglycolate hydrolase (UGLYCH), EC 3.5.1.116, 3.5.3.19
   H2O + 2 H+ + (-)-Ureidoglycolate → CO2 + Glyoxylate + 2 Ammonium  (cytosol)